One subsystem of KBase model GCF_001641285.1, a genome-scale metabolic model of Dyella thiooxydans: 12 reactions and 8 genes.
The model file names no subsystems; reactions are grouped by the subsystem or pathway that their identifiers have in BiGG, VMH, KEGG or MetaCyc, so a group may be only a fragment of its pathway.

1. dimethyallyl diphosphate:NADP+ oxidoreductase, EC 1.17.1.2
   NADPH + H+ + 1-Hydroxy-2-methyl-2-butenyl 4-diphosphate → H2O + NADP + DMAPP  (cytosol)
   Genes: ATSB10_RS05900
   KEGG R07219

2. Dimethylallyl-diphosphate:isopentenyl-diphosphate, EC 2.5.1.1
   Isopentenyldiphosphate + DMAPP → PPi + H+ + Geranyldiphosphate  (cytosol)
   Genes: ATSB10_RS09150 and ATSB10_RS11050
   KEGG R01658

3. Geranyl-diphosphate:isopentenyl-diphosphate geranyltrans-transferase, EC 2.5.1.10
   Isopentenyldiphosphate + Geranyldiphosphate → PPi + H+ + Farnesyldiphosphate  (cytosol)
   Genes: ATSB10_RS09150 and ATSB10_RS11050
   KEGG R02003

4. trans,trans-Farnesyl-diphosphate:isopentenyl-diphosphate farnesyltranstransferase, EC 2.5.1.29
   Isopentenyldiphosphate + Farnesyldiphosphate → PPi + H+ + Geranylgeranyl diphosphate  (cytosol)
   Genes: ATSB10_RS11050
   KEGG R02061

5. Undecaprenyl diphosphate synthase, EC 2.5.1.31
   8 Isopentenyldiphosphate + Farnesyldiphosphate ⇌ 8 PPi + 8 H+ + Bactoprenyl diphosphate  (cytosol)
   Genes: ATSB10_RS09070

6. 1-Deoxy-D-xylulose-5-phosphate isomeroreductase, EC 1.1.1.267
   NADP + 2-C-methyl-D-erythritol4-phosphate ⇌ NADPH + H+ + 1-deoxy-D-xylulose5-phosphate  (cytosol)
   Genes: ATSB10_RS09080
   KEGG R05688

7. 1-hydroxy-2-methyl-2-(E)-butenyl 4-diphosphate reductase (dmpp), EC 1.17.1.2
   NADH + H+ + 1-Hydroxy-2-methyl-2-butenyl 4-diphosphate → H2O + NAD + DMAPP  (cytosol)
   Genes: ATSB10_RS05900
   KEGG R08210

8. isopentenyl-diphosphate:NAD+ oxidoreductase, EC 1.17.1.2
   NADH + H+ + 1-Hydroxy-2-methyl-2-butenyl 4-diphosphate → H2O + NAD + Isopentenyldiphosphate  (cytosol)
   Genes: ATSB10_RS05900
   KEGG R08209

9. CTP: 2-C-Methyl-D-erythritol 4-phosphate cytidylyltransferase, EC 2.7.7.60
   CTP + 2-C-methyl-D-erythritol4-phosphate ⇌ PPi + 4--cytidine5-diphospho-2-C-methyl-D-erythritol  (cytosol)
   Genes: ATSB10_RS03850
   KEGG R05633

10. ATP:4-(Cytidine 5'-diphospho)-2-C-methyl-D-erythritol 2-phosphotransferase, EC 2.7.1.148
   ATP + 4--cytidine5-diphospho-2-C-methyl-D-erythritol ⇌ ADP + H+ + 2-phospho-4--cytidine5-diphospho-2-C-methyl-D-erythritol  (cytosol)
   Genes: ATSB10_RS09515
   KEGG R05634

11. 2-Phospho-4-(cytidine 5'-diphospho)-2-C-methyl-D-erythritol CMP-lyase (cyclizing), EC 4.6.1.12
   2-phospho-4--cytidine5-diphospho-2-C-methyl-D-erythritol ⇌ CMP + 2-C-methyl-D-erythritol2-4-cyclodiphosphate  (cytosol)
   Genes: ATSB10_RS03855
   KEGG R05637

12. isopentenyl-diphosphate:NAD(P)+ oxidoreductase, EC 1.17.1.2
   NADPH + H+ + 1-Hydroxy-2-methyl-2-butenyl 4-diphosphate → H2O + NADP + Isopentenyldiphosphate  (cytosol)
   Genes: ATSB10_RS05900
   KEGG R05884

Subsystem: Terpenoid backbone biosynthesis